Transport, Inner Membrane in an organism or community that the file does not name (part 1 of 2)
Subsystem of SRR9205708.asm1 (Gibbons-Lab/2021_microbiome_course_data), a genome-scale metabolic model of an organism or community that the file does not name. It holds 199 reactions and 61 genes.
The model file names no subsystems; reactions are grouped by the subsystem or pathway that their identifiers have in BiGG, VMH, KEGG or MetaCyc, so a group may be only a fragment of its pathway.

reaction | equation | compartment | EC | gene rule | PMID
1,2 diacylglycerol transport via flipping (periplasm to cytoplasm, n-C12:0) | 1,2-Diacyl-sn-glycerol (didodecanoyl, n-C12:0) [periplasm] → 1,2-Diacyl-sn-glycerol (didodecanoyl, n-C12:0) [cytosol] | several | - | - | -
1,2 diacylglycerol transport via flipping (periplasm to cytoplasm, n-C14:0) | 1,2-Diacyl-sn-glycerol (ditetradecanoyl, n-C14:0) [periplasm] → 1,2-Diacyl-sn-glycerol (ditetradecanoyl, n-C14:0) [cytosol] | several | - | - | -
1,2 diacylglycerol transport via flipping (periplasm to cytoplasm, n-C14:1) | 1,2-Diacyl-sn-glycerol (ditetradec-7-enoyl, n-C14:1) [periplasm] → 1,2-Diacyl-sn-glycerol (ditetradec-7-enoyl, n-C14:1) [cytosol] | several | - | - | -
1,2 diacylglycerol transport via flipping (periplasm to cytoplasm, n-C16:0) | 1,2-Diacyl-sn-glycerol (dihexadecanoyl, n-C16:0) [periplasm] → 1,2-Diacyl-sn-glycerol (dihexadecanoyl, n-C16:0) [cytosol] | several | - | - | -
1,2 diacylglycerol transport via flipping (periplasm to cytoplasm, n-C16:1) | 1,2-Diacyl-sn-glycerol (dihexadec-9-enoyl, n-C16:1) [periplasm] → 1,2-Diacyl-sn-glycerol (dihexadec-9-enoyl, n-C16:1) [cytosol] | several | - | - | -
1,2 diacylglycerol transport via flipping (periplasm to cytoplasm, n-C18:0) | 1,2-Diacyl-sn-glycerol (dioctadecanoyl, n-C18:0) [periplasm] → 1,2-Diacyl-sn-glycerol (dioctadecanoyl, n-C18:0) [cytosol] | several | - | - | -
1,2 diacylglycerol transport via flipping (periplasm to cytoplasm, n-C18:1) | 1,2-Diacyl-sn-glycerol (dioctadec-11-enoyl, n-C18:1) [periplasm] → 1,2-Diacyl-sn-glycerol (dioctadec-11-enoyl, n-C18:1) [cytosol] | several | - | - | -
2 5 diketo D gluconate transport via proton symport  reversible  periplasm | 2,5-diketo-D-gluconate [periplasm] + H+ [periplasm] → 2,5-diketo-D-gluconate [cytosol] + H+ [cytosol] | several | - | - | -
2-Acyl-sn-glycero-3-phosphoethanolamine (n-C12:0) transporter via facilitated diffusion (periplasm) | 2-Acyl-sn-glycero-3-phosphoethanolamine (n-C12:0) [periplasm] → 2-Acyl-sn-glycero-3-phosphoethanolamine (n-C12:0) [cytosol] | several | - | - | -
2-Acyl-sn-glycero-3-phosphoethanolamine (n-C14:0) transporter via facilitated diffusion (periplasm) | 2-Acyl-sn-glycero-3-phosphoethanolamine (n-C14:0) [periplasm] → 2-Acyl-sn-glycero-3-phosphoethanolamine (n-C14:0) [cytosol] | several | - | - | -
2-Acyl-sn-glycero-3-phosphoethanolamine (n-C14:1) transporter via facilitated diffusion (periplasm) | 2-Acyl-sn-glycero-3-phosphoethanolamine (n-C14:1) [periplasm] → 2-Acyl-sn-glycero-3-phosphoethanolamine (n-C14:1) [cytosol] | several | - | - | -
2-Acyl-sn-glycero-3-phosphoethanolamine (n-C16:0) transporter via facilitated diffusion (periplasm) | 2-Acyl-sn-glycero-3-phosphoethanolamine (n-C16:0) [periplasm] → 2-Acyl-sn-glycero-3-phosphoethanolamine (n-C16:0) [cytosol] | several | - | - | -
2-Acyl-sn-glycero-3-phosphoethanolamine (n-C16:1) transporter via facilitated diffusion (periplasm) | 2-Acyl-sn-glycero-3-phosphoethanolamine (n-C16:1) [periplasm] → 2-Acyl-sn-glycero-3-phosphoethanolamine (n-C16:1) [cytosol] | several | - | - | -
2-Acyl-sn-glycero-3-phosphoethanolamine (n-C18:0) transporter via facilitated diffusion (periplasm) | 2-Acyl-sn-glycero-3-phosphoethanolamine (n-C18:0) [periplasm] → 2-Acyl-sn-glycero-3-phosphoethanolamine (n-C18:0) [cytosol] | several | - | - | -
2-Acyl-sn-glycero-3-phosphoethanolamine (n-C18:1) transporter via facilitated diffusion (periplasm) | 2-Acyl-sn-glycero-3-phosphoethanolamine (n-C18:1) [periplasm] → 2-Acyl-sn-glycero-3-phosphoethanolamine (n-C18:1) [cytosol] | several | - | - | -
2-Acyl-sn-glycero-3-phosphoglycerol (n-C12:0) transporter via facilitated diffusion (periplasm) | 2-Acyl-sn-glycero-3-phosphoglycerol (n-C12:0) [periplasm] → 2-Acyl-sn-glycero-3-phosphoglycerol (n-C12:0) [cytosol] | several | - | - | -
2-Acyl-sn-glycero-3-phosphoglycerol (n-C14:1) transporter via facilitated diffusion (periplasm) | 2-Acyl-sn-glycero-3-phosphoglycerol (n-C14:1) [periplasm] → 2-Acyl-sn-glycero-3-phosphoglycerol (n-C14:1) [cytosol] | several | - | - | -
2-Acyl-sn-glycero-3-phosphoglycerol (n-C16:1) transporter via facilitated diffusion (periplasm) | 2-Acyl-sn-glycero-3-phosphoglycerol (n-C16:1) [periplasm] → 2-Acyl-sn-glycero-3-phosphoglycerol (n-C16:1) [cytosol] | several | - | - | -
2-Acyl-sn-glycero-3-phosphoglycerol (n-C18:1) transporter via facilitated diffusion (periplasm) | 2-Acyl-sn-glycero-3-phosphoglycerol (n-C18:1) [periplasm] → 2-Acyl-sn-glycero-3-phosphoglycerol (n-C18:1) [cytosol] | several | - | - | -
2 ketogluconate transporter | 2-Dehydro-D-gluconate [periplasm] + H+ [periplasm] → 2-Dehydro-D-gluconate [cytosol] + H+ [cytosol] | several | - | - | -
D Glycerate 2 phosphate phosphate antiporter periplasm | D-Glycerate 2-phosphate [periplasm] + Phosphate [cytosol] → D-Glycerate 2-phosphate [cytosol] + Phosphate [periplasm] | several | - | k141_123_5 | -
3 Phospho D glycerate phosphate antiporter periplasm | 3-Phospho-D-glycerate [periplasm] + Phosphate [cytosol] → 3-Phospho-D-glycerate [cytosol] + Phosphate [periplasm] | several | - | k141_123_5 | -
4 Oxopentanoate transport via Na symport | 4 Oxopentanoate [periplasm] + Sodium [periplasm] → 4 Oxopentanoate [cytosol] + Sodium [cytosol] | several | - | - | -
Acetaldehyde reversible transport (periplasm) | Acetaldehyde [periplasm] ⇌ Acetaldehyde [cytosol] | several | - | none (spontaneous) | -
Adenine transport via proton symport (reversible) (periplasm) | Adenine [periplasm] + H+ [periplasm] → Adenine [cytosol] + H+ [cytosol] | several | - | k141_9_15 | -
Adenosine transport in via proton symport (periplasm) | Adenosine [periplasm] + H+ [periplasm] → Adenosine [cytosol] + H+ [cytosol] | several | - | k141_155_100 | -
D-alanyl-D-alanine (DalaDala) transport via ABC system (periplasm) | D-Alanyl-D-alanine [periplasm] + ATP [cytosol] + H2O [cytosol] → ADP [cytosol] + D-Alanyl-D-alanine [cytosol] + H+ [cytosol] + Phosphate [cytosol] | several | - | k141_77_65 | -
L-alanine transport via ABC system (periplasm) | L-Alanine [periplasm] + ATP [cytosol] + H2O [cytosol] → ADP [cytosol] + L-Alanine [cytosol] + H+ [cytosol] + Phosphate [cytosol] | several | - | k141_162_22 or k141_87_14 or (k141_155_104 and k141_87_14) | -
L-alanine transport in via proton symport (periplasm) | L-Alanine [periplasm] + H+ [periplasm] → L-Alanine [cytosol] + H+ [cytosol] | several | - | k141_21_34 | -
Ampicilin transport  periplasm | Ampicillin [periplasm] → Ampicillin [cytosol] | several | - | - | -
L-arabinose transport via proton symport (periplasm) | L-Arabinose [periplasm] + H+ [periplasm] → L-Arabinose [cytosol] + H+ [cytosol] | several | - | k141_99_122 | -
Arginine/agmatine antiport (periplasm) | Agmatine [cytosol] + L-Arginine [periplasm] ⇌ Agmatine [periplasm] + L-Arginine [cytosol] | several | - | - | -
L-arginine transport via ABC system (periplasm) | L-Arginine [periplasm] + ATP [cytosol] + H2O [cytosol] → ADP [cytosol] + L-Arginine [cytosol] + H+ [cytosol] + Phosphate [cytosol] | several | 3.6.3.21 | k141_135_94 or k141_38_13 or k141_77_65 | -
L-aspartate transport via ABC system (periplasm) | L-Aspartate [periplasm] + ATP [cytosol] + H2O [cytosol] → ADP [cytosol] + L-Aspartate [cytosol] + H+ [cytosol] + Phosphate [cytosol] | several | 3.6.3.21 | k141_38_13 or k141_87_16 or k141_88_8 | -
L-aspartate uptake via facillitated diffusion | L-Aspartate [periplasm] ⇌ L-Aspartate [cytosol] | several | - | k141_51_2 | -
Succinate:aspartate antiporter (periplasm) | L-Aspartate [periplasm] + Succinate [cytosol] ⇌ L-Aspartate [cytosol] + Succinate [periplasm] | several | - | k141_36_12 | -
Succinate transport via diffusion in (periplasm) | Succinate [periplasm] ⇌ Succinate [cytosol] | several | - | k141_51_2 | -
Succinate:fumarate antiporter (periplasm) | Fumarate [periplasm] + Succinate [cytosol] ⇌ Fumarate [cytosol] + Succinate [periplasm] | several | - | k141_36_12 | -
Fumarate transport via diffusion in (periplasm) | Fumarate [periplasm] ⇌ Fumarate [cytosol] | several | - | k141_51_2 | -
Succintate transport via proton symport (3 H) (periplasm) | 3 H+ [periplasm] + Succinate [periplasm] → 3 H+ [cytosol] + Succinate [cytosol] | several | - | k141_36_12 | -
Succinate:malate antiporter (periplasm) | L-Malate [periplasm] + Succinate [cytosol] ⇌ L-Malate [cytosol] + Succinate [periplasm] | several | - | k141_36_12 | -
Succinate:D-tartrate antiporter (periplasm) | Succinate [cytosol] + D-tartrate [periplasm] ⇌ Succinate [periplasm] + D-tartrate [cytosol] | several | - | k141_36_12 | -
D Tartrate facilitated transport periplasm | D-tartrate [periplasm] ⇌ D-tartrate [cytosol] | several | - | k141_43_23 | -
L-asparate transport via proton symport (3 H) (periplasm) | L-Aspartate [periplasm] + 3 H+ [periplasm] → L-Aspartate [cytosol] + 3 H+ [cytosol] | several | - | k141_36_12 | -
Calcium transport via ABC system (periplasm) | ATP [cytosol] + Calcium [periplasm] + H2O [cytosol] → ADP [cytosol] + Calcium [cytosol] + H+ [cytosol] + Phosphate [cytosol] | several | 3.6.3.8 | k141_49_22 | -
Cadmium (Cd+2) transport out via proton antiport (periplasm) | Cadmium [cytosol] + H+ [periplasm] + Potassium [periplasm] → Cadmium [periplasm] + H+ [cytosol] + Potassium [cytosol] | several | - | k141_45_18 or (k141_45_17 and k141_45_18) or (k141_45_18 and k141_71_4) or (k141_45_17 and k141_45_18 and k141_71_4) | -
Chloramphenicol transport via diffusion  periplasm to cytosol | Chloramphenicol [periplasm] → Chloramphenicol [cytosol] | several | - | - | -
CO2 transporter via diffusion (periplasm) | CO2 [periplasm] ⇌ CO2 [cytosol] | several | - | none (spontaneous) | -
Cobalt transport out via proton antiporter (periplasm) | Co2+ [cytosol] + H+ [periplasm] + Potassium [periplasm] → Co2+ [periplasm] + H+ [cytosol] + Potassium [cytosol] | several | - | k141_45_18 or (k141_45_17 and k141_45_18) or (k141_45_18 and k141_71_4) or (k141_45_17 and k141_45_18 and k141_71_4) | -
Copper transport via ABC system (periplasm) | ATP [cytosol] + Copper [periplasm] + H2O [cytosol] → ADP [cytosol] + Copper [cytosol] + H+ [cytosol] + Phosphate [cytosol] | several | 3.6.3.4 | k141_152_45 or k141_71_16 | -
Cytidine transport in via proton symport (periplasm) | Cytidine [periplasm] + H+ [periplasm] → Cytidine [cytosol] + H+ [cytosol] | several | - | k141_155_100 | -
Co transport via diffusion (periplasm to cytosol) | Carbon monoxide [periplasm] ⇌ Carbon monoxide [cytosol] | several | - | none (spontaneous) | -
Deoxyadenosine transport in via proton symport (periplasm) | Deoxyadenosine [periplasm] + H+ [periplasm] → Deoxyadenosine [cytosol] + H+ [cytosol] | several | - | k141_155_100 | -
D-alanine transport via ABC peptide transporter | D-Alanine [periplasm] + ATP [cytosol] + H2O [cytosol] → ADP [cytosol] + D-Alanine [cytosol] + H+ [cytosol] + Phosphate [cytosol] | several | - | k141_83_27 | -
D-arabinose transport via proton symport (periplasm) | D Arabinose [periplasm] + H+ [periplasm] → D Arabinose [cytosol] + H+ [cytosol] | several | - | k141_99_122 | -
Deoxycytidine transport in via proton symport (periplasm) | Deoxycytidine [periplasm] + H+ [periplasm] → Deoxycytidine [cytosol] + H+ [cytosol] | several | - | k141_155_100 | -
Deoxyguanosine transport in via proton symport (periplasm) | Deoxyguanosine [periplasm] + H+ [periplasm] → Deoxyguanosine [cytosol] + H+ [cytosol] | several | - | k141_155_100 | -
Deoxyinosine transport in via proton symport (periplasm) | Deoxyinosine [periplasm] + H+ [periplasm] → Deoxyinosine [cytosol] + H+ [cytosol] | several | - | k141_155_100 | -
Deoxyuridine transport in via proton symport (periplasm) | Deoxyuridine [periplasm] + H+ [periplasm] → Deoxyuridine [cytosol] + H+ [cytosol] | several | - | k141_155_100 | -
1-deoxy-d-xyluose transport | 1-deoxy-D-xylulose [periplasm] + H+ [periplasm] → 1-deoxy-D-xylulose [cytosol] + H+ [cytosol] | several | - | - | -
Ethanol reversible transport via diffusion (periplasm) | Ethanol [periplasm] ⇌ Ethanol [cytosol] | several | - | none (spontaneous) | -
Fructose-6-phosphate transport via phosphate antiport (periplasm) | D-Fructose 6-phosphate [periplasm] + 2 Phosphate [cytosol] → D-Fructose 6-phosphate [cytosol] + 2 Phosphate [periplasm] | several | - | k141_123_5 | -
Fatty-acid--CoA ligase (pentanoate / valerate transport via vectoral Co-A coupling) | ATP [cytosol] + Coenzyme A [cytosol] + H+ [periplasm] + Pentanoate [periplasm] → AMP [cytosol] + H+ [cytosol] + Diphosphate [cytosol] + Pentanoyl-CoA [cytosol] | several | - | k141_123_29 or k141_99_106 | -
Formaldehyde transport via diffusion (periplasm) | Formaldehyde [periplasm] ⇌ Formaldehyde [cytosol] | several | - | none (spontaneous) | -
Iron (III) transport via ABC system (GTP) (periplasm) | Iron (Fe3+) [periplasm] + GTP [cytosol] + H2O [cytosol] → Iron (Fe3+) [cytosol] + GDP [cytosol] + H+ [cytosol] + Phosphate [cytosol] | several | - | k141_36_8 | -
Enterochelin transport2 via ABC system periplasm | ATP [cytosol] + Enterochelin [cytosol] + H2O [cytosol] → ADP [cytosol] + Enterochelin [periplasm] + H+ [cytosol] + Phosphate [cytosol] | several | - | k141_162_5 | -
Fumarate transport via proton symport (3 H) (periplasm) | Fumarate [periplasm] + 3 H+ [periplasm] → Fumarate [cytosol] + 3 H+ [cytosol] | several | - | k141_36_12 | -
Glucose-6-phosphate transport via phosphate antiport (periplasm) | D-Glucose 6-phosphate [periplasm] + 2 Phosphate [cytosol] → D-Glucose 6-phosphate [cytosol] + 2 Phosphate [periplasm] | several | - | k141_123_5 | -
D-galactose transport via ABC system (periplasm) | ATP [cytosol] + D-Galactose [periplasm] + H2O [cytosol] → ADP [cytosol] + D-Galactose [cytosol] + H+ [cytosol] + Phosphate [cytosol] | several | 3.6.3.17 | k141_162_22 | -
D-galactose transport in via proton symport (periplasm) | D-Galactose [periplasm] + H+ [periplasm] → D-Galactose [cytosol] + H+ [cytosol] | several | - | k141_99_122 | -
D-Glucosamine 6-phosphate transport via phosphate antiport (periplasm) | D-Glucosamine 6-phosphate [periplasm] + 2 Phosphate [cytosol] → D-Glucosamine 6-phosphate [cytosol] + 2 Phosphate [periplasm] | several | - | k141_123_5 | -
D-glucose transport via ABC system (periplasm) | ATP [cytosol] + D-Glucose [periplasm] + H2O [cytosol] → ADP [cytosol] + D-Glucose [cytosol] + H+ [cytosol] + Phosphate [cytosol] | several | 3.6.3.17 | k141_162_22 | -
D-glucose transport in via proton symport (periplasm) | D-Glucose [periplasm] + H+ [periplasm] → D-Glucose [cytosol] + H+ [cytosol] | several | - | k141_119_18 or k141_99_122 | -
L-glutamine transport via ABC system (periplasm) | ATP [cytosol] + L-Glutamine [periplasm] + H2O [cytosol] → ADP [cytosol] + L-Glutamine [cytosol] + H+ [cytosol] + Phosphate [cytosol] | several | 3.6.3.21 | k141_135_94 or k141_88_8 | -
4-aminobutyrate/glutamate antiport (periplasm) | 4-Aminobutanoate [cytosol] + L-Glutamate [periplasm] ⇌ 4-Aminobutanoate [periplasm] + L-Glutamate [cytosol] | several | - | k141_82_41 | -
L-glutamate transport via ABC system (periplasm) | ATP [cytosol] + L-Glutamate [periplasm] + H2O [cytosol] → ADP [cytosol] + L-Glutamate [cytosol] + H+ [cytosol] + Phosphate [cytosol] | several | 3.6.3.21 | k141_38_13 or k141_87_16 or k141_88_8 | -
Glyceraldehyde facilitated diffusion (periplasm) | D-Glyceraldehyde [periplasm] ⇌ D-Glyceraldehyde [cytosol] | several | - | k141_131_21 | -
Glycine betaine transport via proton antiport (periplasm) | Glycine betaine [cytosol] + H+ [periplasm] → Glycine betaine [periplasm] + H+ [cytosol] | several | - | - | -
Glycerol-3-phosphate : phosphate antiporter (periplasm) | Glycerol 3-phosphate [periplasm] + Phosphate [cytosol] → Glycerol 3-phosphate [cytosol] + Phosphate [periplasm] | several | - | k141_123_5 | -
Glycerol transport via channel (periplasm) | Glycerol [cytosol] ⇌ Glycerol [periplasm] | several | - | k141_131_21 (can also be spontaneous) | -
Glycine transport via facillitated diffusion | Glycine [cytosol] ⇌ Glycine [periplasm] | several | - | - | -
Glutathione export via ABC system (cytoplasm to periplasm) | ATP [cytosol] + Reduced glutathione [cytosol] + H2O [cytosol] → ADP [cytosol] + Reduced glutathione [periplasm] + H+ [cytosol] + Phosphate [cytosol] | several | - | k141_162_5 or k141_83_27 | -
Guanine transport in via proton symport (periplasm) | Guanine [periplasm] + H+ [periplasm] → Guanine [cytosol] + H+ [cytosol] | several | - | k141_9_15 | -
Guanine transport via diffusion (periplasm) | Guanine [periplasm] ⇌ Guanine [cytosol] | several | - | k141_9_15 | -
Bicarbonate transport (Na/HCO3 cotransport periplasme) | Bicarbonate [periplasm] + Sodium [periplasm] → Bicarbonate [cytosol] + Sodium [cytosol] | several | - | k141_51_2 | -
H2O transport via diffusion (periplasm) | H2O [periplasm] ⇌ H2O [cytosol] | several | - | k141_131_21 (can also be spontaneous) | -
Hydrogen transport diffusion (periplasm) | Hydrogen [periplasm] ⇌ Hydrogen [cytosol] | several | - | none (spontaneous) | -
Mercury  Hg2  transport via diffusion  periplasm to cytoplasm | Mercury charged 2 [periplasm] → Mercury charged 2 [cytosol] | several | - | - | -
L-histidine transport via ABC system (periplasm) | ATP [cytosol] + H2O [cytosol] + L-Histidine [periplasm] → ADP [cytosol] + H+ [cytosol] + L-Histidine [cytosol] + Phosphate [cytosol] | several | 3.6.3.21 | k141_162_22 or k141_38_13 or k141_77_65 | -
H+/K+ gastric/non-gastric P-ATPase and ABC ATPase (periplasm) | ATP [cytosol] + H2O [cytosol] + Potassium [periplasm] → ADP [cytosol] + H+ [periplasm] + Potassium [cytosol] + Phosphate [cytosol] | several | 3.6.3.10, 3.6.3.12 | k141_93_14 and k141_93_15 and k141_93_16 | -
L-isoleucine transport via ABC system (periplasm) | ATP [cytosol] + H2O [cytosol] + L-Isoleucine [periplasm] → ADP [cytosol] + H+ [cytosol] + L-Isoleucine [cytosol] + Phosphate [cytosol] | several | - | k141_38_13 or k141_83_27 or k141_87_14 or (k141_12_6 and k141_87_14) or (k141_155_104 and k141_87_14) | -
Indole transport via proton symport, irreversible (periplasm) | H+ [periplasm] + Indole [periplasm] → H+ [cytosol] + Indole [cytosol] | several | - | k141_148_24 or (k141_148_24 and k141_30_31) or (k141_148_24 and k141_77_72) | -
L-alanyl-D-glutamate transport in via proton symport (periplasm) | L-alanine-D-glutamate [periplasm] + H+ [periplasm] → L-alanine-D-glutamate [cytosol] + H+ [cytosol] | several | - | k141_21_34 | -
L-alanyl-L-glutamate transport in via proton symport (periplasm) | L-alanine-L-glutamate [periplasm] + H+ [periplasm] → L-alanine-L-glutamate [cytosol] + H+ [cytosol] | several | - | k141_21_34 | -
L-leucine transport via ABC system (periplasm) | ATP [cytosol] + H2O [cytosol] + L-Leucine [periplasm] → ADP [cytosol] + H+ [cytosol] + L-Leucine [cytosol] + Phosphate [cytosol] | several | - | k141_162_22 or k141_38_13 or k141_83_27 or k141_87_14 or (k141_12_6 and k141_87_14) or (k141_155_104 and k141_87_14) | -
L-Lyxose transport via proton symport (periplasm) | H+ [periplasm] + L-Lyxose [periplasm] → H+ [cytosol] + L-Lyxose [cytosol] | several | - | k141_123_44 | -
Maltohexaose transport via ABC system (periplasm) | ATP [cytosol] + H2O [cytosol] + Maltohexaose [periplasm] → ADP [cytosol] + H+ [cytosol] + Maltohexaose [cytosol] + Phosphate [cytosol] | several | - | k141_105_7 or k141_30_64 | -
Maltose transport via ABC system (periplasm) | ATP [cytosol] + H2O [cytosol] + Maltose [periplasm] → ADP [cytosol] + H+ [cytosol] + Maltose [cytosol] + Phosphate [cytosol] | several | 3.6.3.19 | k141_105_7 or k141_30_64 | -
Malate transport via proton symport (3 H) (periplasm) | 3 H+ [periplasm] + L-Malate [periplasm] → 3 H+ [cytosol] + L-Malate [cytosol] | several | - | k141_36_12 | -
Mannose-6-phosphate transport via phosphate antiport (periplasm) | D-Mannose 6-phosphate [periplasm] + 2 Phosphate [cytosol] → D-Mannose 6-phosphate [cytosol] + 2 Phosphate [periplasm] | several | - | k141_123_5 | -
Methanol reversible transport via diffusion (periplasm) | Methanol [periplasm] ⇌ Methanol [cytosol] | several | - | none (spontaneous) | -
1-O-methyl-Beta-D-glucuronate transport via proton symport (periplasm) | H+ [periplasm] + 1-O-methyl-Beta-D-glucuronate [periplasm] → H+ [cytosol] + 1-O-methyl-Beta-D-glucuronate [cytosol] | several | - | k141_155_116 | -
L-methionine transport via ABC system (periplasm) | ATP [cytosol] + H2O [cytosol] + L-Methionine [periplasm] → ADP [cytosol] + H+ [cytosol] + L-Methionine [cytosol] + Phosphate [cytosol] | several | - | k141_38_13 or k141_76_13 or (k141_133_37 and k141_76_13) or (k141_133_38 and k141_76_13) | -
Magnesium transport in via proton symport (periplasm) | H+ [periplasm] + Magnesium [periplasm] → H+ [cytosol] + Magnesium [cytosol] | several | - | k141_162_39 | -
Passive diffusion | M-Xylene [periplasm] ⇌ M-Xylene [cytosol] | several | - | - | -
Ammonia transport out via proton antiport | H+ [periplasm] + Ammonium [cytosol] → H+ [cytosol] + Ammonium [periplasm] | several | - | k141_76_6 | -
Nickel transport out via antiport (periplasm) | H+ [periplasm] + Potassium [periplasm] + Nickel [cytosol] → H+ [cytosol] + Potassium [cytosol] + Nickel [periplasm] | several | - | k141_45_18 or (k141_45_17 and k141_45_18) or (k141_45_18 and k141_71_4) or (k141_45_17 and k141_45_18 and k141_71_4) | -
Nitrate transport via ABC system (periplasm) | ATP [cytosol] + H2O [cytosol] + Nitrate [periplasm] → ADP [cytosol] + H+ [cytosol] + Nitrate [cytosol] + Phosphate [cytosol] | several | 3.6.3.26 | k141_105_7 | -